One subsystem of AGORA 1.03 Clostridium asparagiforme DSM 15981, a genome-scale metabolic model of Clostridium asparagiforme DSM 15981: 3 reactions and 5 genes.

reaction | equation | compartment | EC | gene rule | PMID
S-adenosylmethione:2-demthylmenaquinone methyltransferase (menaquinone 8) | 2-Demethylmenaquinone 8 + S-Adenosyl-L-methionine ⇌ S-Adenosyl-L-homocysteine + H+ + Menaquinone 8 | cytosol | - | 518636.5.peg.5515 | -
2-heptaprenyl-1,4-naphthoquinone methyltransferase (EC 2.1.1.163) | S-Adenosyl-L-methionine + Demethylphylloquinone ⇌ S-Adenosyl-L-homocysteine + H+ + phylloquinone | cytosol | - | 518636.5.peg.5515 | -
Octaprenyl-hydroxybenzoate decarboxylase | 3-Octaprenyl-4-hydroxybenzoate + H+ → 2-Octaprenylphenol + CO2 | cytosol | 4.1.1.98 | (518636.5.peg.3561 and 518636.5.peg.3564) or (518636.5.peg.987 and 518636.5.peg.988) | -

Genes: 518636.5.peg.5515, 518636.5.peg.3561, 518636.5.peg.3564, 518636.5.peg.987, 518636.5.peg.988

Subsystem: Ubiquinone and other terpenoid-quinone biosynthesis